Cardiolipin Biosynthesis CL(8:0/i-13:0/19:0/23:0) (PW447281)

Organism: Mus musculus
Category: Metabolic
Propagated by homology from PW384599

Summary:
Cardiolipin (CL) is an important component of the inner mitochondrial membrane where it constitutes about 20% of the total lipid composition. It is essential for the optimal function of numerous enzymes that are involved in mitochondrial energy metabolism (Wikipedia). Cardiolipin biosynthesis occurs mainly in the mitochondria, but there also exists an alternative synthesis route for CDP-diacylglycerol that takes place in the endoplasmic reticulum. This second route may supplement this pathway. All membrane-localized enzymes are coloured dark green in the image. First, dihydroxyacetone phosphate (or glycerone phosphate) from glycolysis is used by the cytosolic enzyme glycerol-3-phosphate dehydrogenase [NAD(+)] to synthesize sn-glycerol 3-phosphate. Second, the mitochondrial outer membrane enzyme glycerol-3-phosphate acyltransferase esterifies an acyl-group to the sn-1 position of sn-glycerol 3-phosphate to form 1-acyl-sn-glycerol 3-phosphate (lysophosphatidic acid or LPA). Third, the enzyme 1-acyl-sn-glycerol-3-phosphate acyltransferase converts LPA into phosphatidic acid (PA or 1,2-diacyl-sn-glycerol 3-phosphate) by esterifying an acyl-group to the sn-2 position of the glycerol backbone. PA is then transferred to the inner mitochondrial membrane to continue cardiolipin synthesis. Fourth, magnesium-dependent phosphatidate cytidylyltransferase catalyzes the conversion of PA into CDP-diacylglycerol. Fifth, CDP-diacylglycerol--glycerol-3-phosphate 3-phosphatidyltransferase synthesizes phosphatidylglycerophosphate (PGP). Sixth, phosphatidylglycerophosphatase and protein-tyrosine phosphatase dephosphorylates PGP to form phosphatidylglycerol (PG). Last, cardiolipin synthase catalyzes the synthesis of cardiolipin by transferring a phosphatidyl group from a second CDP-diacylglycerol to PG. It requires a divalent metal cation cofactor.

Proteins:
Glycerol-3-phosphate dehydrogenase [NAD(+)], cytoplasmic (Gpd1, P13707); Glycerol-3-phosphate dehydrogenase [NAD(+)], cytoplasmic (Gpd1, Q5DTS5); 1-Acyl-sn-glycerol-3-phosphate acyltransferase epsilon (Agpat5, Q9D1E8); 1-acyl-sn-glycerol-3-phosphate acyltransferase epsilon (Agpat5, Q8CGN6); Phosphatidate cytidylyltransferase 2 (Cds2, Q99L43); Phosphatidate cytidylyltransferase 2 (Cds2, Q6NSU1); CDP-diacylglycerol--glycerol-3-phosphate 3-phosphatidyltransferase, mitochondrial (Pgs1, Q8BHF7); CDP-diacylglycerol--glycerol-3-phosphate 3-phosphatidyltransferase, mitochondrial (Pgs1, Q8R4R7); Phosphatidylglycerophosphatase and protein-tyrosine phosphatase 1 (Ptpmt1, Q66GT5); Phosphatidylglycerophosphatase and protein-tyrosine phosphatase 1 (Ptpmt1, Q9D622); Glycerol-3-phosphate acyltransferase; Cardiolipin synthase

Genes in the diagram:
Gpam, Crls1

Metabolites:
Coenzyme A; Cytidine monophosphate; Cytidine triphosphate; Dihydroxyacetone phosphate; Glycerol 3-phosphate; Hydrogen Ion; Isotridecanoyl-CoA; LysoPA(8:0/0:0); NAD; NADH; Octanoyl-CoA; PA(8:0/i-13:0); PG(16:0/16:0); Phosphate; Pyrophosphate; Water

Reactions among these elements:
1. Dihydroxyacetone phosphate + NADH => Glycerol 3-phosphate + NAD; catalyst: Glycerol-3-phosphate dehydrogenase [NAD(+)], cytoplasmic (Gpd1)
2. Octanoyl-CoA + Glycerol 3-phosphate => Coenzyme A + LysoPA(8:0/0:0); catalyst: Glycerol-3-phosphate acyltransferase (Gpam)
3. LysoPA(8:0/0:0) + Isotridecanoyl-CoA => Coenzyme A + PA(8:0/i-13:0); catalyst: 1-Acyl-sn-glycerol-3-phosphate acyltransferase epsilon